KBase model GCF_000723465.1: Glycolysis / Gluconeogenesis
Organism: Ruminococcus bicirculans (ex Wegman et al. 2014)
14 reactions and 17 genes.
The model file names no subsystems; reactions are grouped by the subsystem or pathway that their identifiers have in BiGG, VMH, KEGG or MetaCyc, so a group may be only a fragment of its pathway.

reaction | equation | compartment | EC | gene rule | PMID
ATP:oxaloacetate carboxy-lyase (transphosphorylating;phosphoenolpyruvate-forming) | ATP + Oxaloacetate => ADP + CO2 + Phosphoenolpyruvate | cytosol | 4.1.1.49 | RBI_RS12905 | -
ATP:pyruvate 2-O-phosphotransferase | ATP + Pyruvate <=> ADP + Phosphoenolpyruvate + H+ | cytosol | 2.7.1.40 | RBI_RS10535 | -
2-phospho-D-glycerate hydro-lyase (phosphoenolpyruvate-forming) | 2-Phospho-D-glycerate <=> H2O + Phosphoenolpyruvate | cytosol | 4.2.1.11 | RBI_RS05800 | -
D-Glyceraldehyde-3-phosphate:NAD+ oxidoreductase(phosphorylating) | NAD + Phosphate + Glyceraldehyde3-phosphate <=> NADH + H+ + 1,3-Bisphospho-D-glycerate | cytosol | 1.2.1.12, 1.2.1.59 | RBI_RS13745 | -
ATP:3-phospho-D-glycerate 1-phosphotransferase | ATP + 3-Phosphoglycerate <=> ADP + 1,3-Bisphospho-D-glycerate | cytosol | 2.7.2.3 | RBI_RS13715 | -
D-glyceraldehyde-3-phosphate aldose-ketose-isomerase | Glyceraldehyde3-phosphate <=> Glycerone-phosphate | cytosol | 5.3.1.1 | RBI_RS13725 | -
glycogen synthase (ADPGlc) | ADPglucose + glycogen(n-1) <=> ADP + Glycogen | cytosol | 2.4.1.21 | RBI_RS03560 and RBI_RS10950 | -
ATP:beta-D-glucose 6-phosphotransferase | ATP + beta-D-Glucose <=> ADP + H+ + beta-D-Glucose 6-phosphate | cytosol | 2.7.1.1, 2.7.1.2 | RBI_RS03420 | -
beta-D-Glucose 6-phosphate ketol-isomerase | beta-D-Glucose 6-phosphate <=> D-fructose-6-phosphate | cytosol | 5.3.1.9 | RBI_RS10625 | -
alpha-D-Glucose 6-phosphate ketol-isomerase | D-glucose-6-phosphate <=> beta-D-Glucose 6-phosphate | cytosol | 5.1.3.15, 5.3.1.9 | RBI_RS10625 | -
2-Phospho-D-glycerate 2,3-phosphomutase | 2-Phospho-D-glycerate <=> 3-Phosphoglycerate | cytosol | 5.4.2.1, 5.4.2.11, 5.4.2.12 | RBI_RS13735 | -
Ethanol:NAD+ oxidoreductase | NAD + Ethanol <=> NADH + H+ + Acetaldehyde | cytosol | 1.1.1.1, 1.1.1.71 | RBI_RS06225 and RBI_RS04325 | -
Acetaldehyde:NAD+ oxidoreductase | H2O + NAD + Acetaldehyde => NADH + Acetate + 2 H+ | cytosol | 1.2.1.3, 1.2.1.5 | RBI_RS12715 | -
pyruvate:thiamin diphosphate acetaldehydetransferase (decarboxylating) | Pyruvate + TPP + H+ => CO2 + 2-Hydroxyethyl-ThPP | cytosol | 1.2.4.1, 2.2.1.6, 4.1.1.1 | RBI_RS02780 and RBI_RS12995 and RBI_RS12990 | -

Genes: RBI_RS12905, RBI_RS10535, RBI_RS13745, RBI_RS12715, RBI_RS10625, RBI_RS13725, RBI_RS03560, RBI_RS10950, RBI_RS03420, RBI_RS13715, RBI_RS13735, RBI_RS06225, RBI_RS04325, RBI_RS02780, RBI_RS12995, RBI_RS12990, RBI_RS05800